Cardiolipin Biosynthesis CL(18:2(9Z,12Z)/18:2(9Z,11Z)/20:4(5Z,8Z,11Z,14Z)/18:2(9Z,12Z)) (SMP0217601)

Organism: Homo sapiens
Category: Metabolite Pathway / Metabolic

Summary
Cardiolipin (CL) is an important component of the inner mitochondrial membrane where it constitutes about 20% of the total lipid composition. It is essential for the optimal function of numerous enzymes that are involved in mitochondrial energy metabolism (Wikipedia). Cardiolipin biosynthesis occurs mainly in the mitochondria, but there also exists an alternative synthesis route for CDP-diacylglycerol that takes place in the endoplasmic reticulum. This second route may supplement this pathway. All membrane-localized enzymes are coloured dark green in the image. First, dihydroxyacetone phosphate (or glycerone phosphate) from glycolysis is used by the cytosolic enzyme glycerol-3-phosphate dehydrogenase [NAD(+)] to synthesize sn-glycerol 3-phosphate. Second, the mitochondrial outer membrane enzyme glycerol-3-phosphate acyltransferase esterifies an acyl-group to the sn-1 position of sn-glycerol 3-phosphate to form 1-acyl-sn-glycerol 3-phosphate (lysophosphatidic acid or LPA). Third, the enzyme 1-acyl-sn-glycerol-3-phosphate acyltransferase converts LPA into phosphatidic acid (PA or 1,2-diacyl-sn-glycerol 3-phosphate) by esterifying an acyl-group to the sn-2 position of the glycerol backbone. PA is then transferred to the inner mitochondrial membrane to continue cardiolipin synthesis. Fourth, magnesium-dependent phosphatidate cytidylyltransferase catalyzes the conversion of PA into CDP-diacylglycerol. Fifth, CDP-diacylglycerol--glycerol-3-phosphate 3-phosphatidyltransferase synthesizes phosphatidylglycerophosphate (PGP). Sixth, phosphatidylglycerophosphatase and protein-tyrosine phosphatase dephosphorylates PGP to form phosphatidylglycerol (PG). Last, cardiolipin synthase catalyzes the synthesis of cardiolipin by transferring a phosphatidyl group from a second CDP-diacylglycerol to PG. It requires a divalent metal cation cofactor.

References
PMID 16678169, PMID 21173190, PMID 22409430, PMID 18238778, PMID 16460752, PMID 24549054, PMID 7772607, PMID 14702039, PMID 17974005